One subsystem of azospira_genomic (mishakula-group/community_sampling), a genome-scale metabolic model of an organism or community that the file does not name: 47 reactions and 7 genes.
The model file names no subsystems; reactions are grouped by the subsystem or pathway that their identifiers have in BiGG, VMH, KEGG or MetaCyc, so a group may be only a fragment of its pathway.

1. Acetyl-CoA:acetyl-CoA C-acetyltransferase, EC 2.3.1.9, 2.3.1.16
   2 Acetyl-CoA0 [oryzae_c] + 0.01 oryzae_ACACT1_oryzae_c upper bound [fraction_reaction] ⇌ CoA0 [oryzae_c] + Acetoacetyl-CoA0 [oryzae_c] + 0.01 oryzae_ACACT1_oryzae_c lower bound [fraction_reaction]
   Genes: oryzae_NC_016616_1_1002379_1003551 or oryzae_NC_016616_1_319623_318427 or oryzae_NC_016616_1_331042_329777 or oryzae_NC_016616_1_3484069_3482900

2. (S)-3-Hydroxybutanoyl-CoA:NAD+ oxidoreductase, EC 1.1.1.35
   NAD0 [oryzae_c] + (S)-3-Hydroxybutyryl-CoA0 [oryzae_c] + 0.01 oryzae_HACD1_oryzae_c upper bound [fraction_reaction] ⇌ H+0 [oryzae_c] + NADH0 [oryzae_c] + Acetoacetyl-CoA0 [oryzae_c] + 0.01 oryzae_HACD1_oryzae_c lower bound [fraction_reaction]
   Genes: oryzae_NC_016616_1_328770_326938

3. (R)-3-Hydroxybutanoyl-CoA:NADP+ oxidoreductase, EC 1.1.1.36
   H+0 [oryzae_c] + NADPH0 [oryzae_c] + Acetoacetyl-CoA0 [oryzae_c] + 0.01 oryzae_rxn01453_oryzae_c0_oryzae_c lower bound [fraction_reaction] → NADP0 [oryzae_c] + (R)-3-Hydroxybutanoyl-CoA0 [oryzae_c]
   Genes: oryzae_NC_016616_1_328767_326830

4. (3R)-3-Hydroxyacyl-CoA:NADP+ oxidoreductase, EC 1.1.1.36
   NADP0 [oryzae_c] + (R)-3-Hydroxyacyl-CoA0 [oryzae_c] + 0.01 oryzae_rxn06038_oryzae_c0_oryzae_c upper bound [fraction_reaction] ⇌ H+0 [oryzae_c] + NADPH0 [oryzae_c] + 3-Oxoacyl-CoA0 [oryzae_c] + 0.01 oryzae_rxn06038_oryzae_c0_oryzae_c lower bound [fraction_reaction]
   Genes: oryzae_NC_016616_1_328767_326830

5. Acyl-CoA:acetyl-CoA C-acyltransferase, EC 2.3.1.16
   Acetyl-CoA0 [oryzae_c] + Acyl-CoA0 [oryzae_c] + 0.01 oryzae_KATp_oryzae_c upper bound [fraction_reaction] ⇌ CoA0 [oryzae_c] + 3-Oxoacyl-CoA0 [oryzae_c] + 0.01 oryzae_KATp_oryzae_c lower bound [fraction_reaction]
   Genes: oryzae_NC_016616_1_331042_329777

6. (3S)-3-Hydroxyacyl-CoA:NAD+ oxidoreductase, EC 1.1.1.35
   NAD0 [oryzae_c] + (S)-3-Hydroxyacyl-CoA0 [oryzae_c] + 0.01 oryzae_HACDp_oryzae_c upper bound [fraction_reaction] ⇌ H+0 [oryzae_c] + NADH0 [oryzae_c] + 3-Oxoacyl-CoA0 [oryzae_c] + 0.01 oryzae_HACDp_oryzae_c lower bound [fraction_reaction]
   Genes: oryzae_NC_016616_1_328770_326938

7. (S)-3-Hydroxyhexadecanoyl-CoA:NAD+ oxidoreductase, EC 1.1.1.35
   NAD0 [oryzae_c] + (S)-3-Hydroxyhexadecanoyl-CoA0 [oryzae_c] + 0.01 oryzae_HACD7_oryzae_c upper bound [fraction_reaction] ⇌ H+0 [oryzae_c] + NADH0 [oryzae_c] + 3-Oxopalmitoyl-CoA0 [oryzae_c] + 0.01 oryzae_HACD7_oryzae_c lower bound [fraction_reaction]
   Genes: oryzae_NC_016616_1_328770_326938

8. myristoyl-CoA:acetylCoA C-myristoyltransferase, EC 2.3.1.16
   Acetyl-CoA0 [oryzae_c] + Myristoyl-CoA0 [oryzae_c] + 0.01 oryzae_ACACT7m_oryzae_c upper bound [fraction_reaction] ⇌ CoA0 [oryzae_c] + 3-Oxopalmitoyl-CoA0 [oryzae_c] + 0.01 oryzae_ACACT7m_oryzae_c lower bound [fraction_reaction]
   Genes: oryzae_NC_016616_1_331042_329777

9. Succinyl-CoA:acetyl-CoA C-acyltransferase, EC 2.3.1.16
   CoA0 [oryzae_c] + 3-Oxoadipyl-CoA0 [oryzae_c] + 0.01 oryzae__3OXCOAT_oryzae_c lower bound [fraction_reaction] → Acetyl-CoA0 [oryzae_c] + Succinyl-CoA0 [oryzae_c]
   Genes: oryzae_NC_016616_1_331042_329777

10. acetyl-CoA:propanoyl-CoA 2-C-acetyltransferase, EC 2.3.1.16
   Acetyl-CoA0 [oryzae_c] + Propionyl-CoA0 [oryzae_c] + 0.01 oryzae_ACACT10m_oryzae_c upper bound [fraction_reaction] ⇌ CoA0 [oryzae_c] + 2-Methylacetoacetyl-CoA0 [oryzae_c] + 0.01 oryzae_ACACT10m_oryzae_c lower bound [fraction_reaction]
   Genes: oryzae_NC_016616_1_331042_329777

11. butanoyl-CoA:acetyl-CoA C-butanoyltransferase, EC 2.3.1.16
   Acetyl-CoA0 [oryzae_c] + Butyryl-CoA0 [oryzae_c] + 0.01 oryzae_ACACT2_oryzae_c upper bound [fraction_reaction] ⇌ CoA0 [oryzae_c] + 3-Oxohexanoyl-CoA0 [oryzae_c] + 0.01 oryzae_ACACT2_oryzae_c lower bound [fraction_reaction]
   Genes: oryzae_NC_016616_1_331042_329777

12. (S)-hydroxyhexanoyl-CoA:NAD+ oxidoreductase, EC 1.1.1.35
   NAD0 [oryzae_c] + (S)-Hydroxyhexanoyl-CoA0 [oryzae_c] + 0.01 oryzae_HACD2_oryzae_c upper bound [fraction_reaction] ⇌ H+0 [oryzae_c] + NADH0 [oryzae_c] + 3-Oxohexanoyl-CoA0 [oryzae_c] + 0.01 oryzae_HACD2_oryzae_c lower bound [fraction_reaction]
   Genes: oryzae_NC_016616_1_328770_326938

13. (3R)-3-Hydroxyacyl-CoA:NADP+ oxidoreductase, EC 1.1.1.36
   H+0 [oryzae_c] + NADPH0 [oryzae_c] + 3-Oxohexanoyl-CoA0 [oryzae_c] + 0.01 oryzae_rxn12770_oryzae_c0_oryzae_c upper bound [fraction_reaction] ⇌ NADP0 [oryzae_c] + (R)-Hydroxyhexanoyl-CoA0 [oryzae_c] + 0.01 oryzae_rxn12770_oryzae_c0_oryzae_c lower bound [fraction_reaction]
   Genes: oryzae_NC_016616_1_328767_326830

14. (3R)-3-Hydroxyacyl-CoA:NADP+ oxidoreductase, EC 1.1.1.36
   H+0 [oryzae_c] + NADPH0 [oryzae_c] + 3-Oxodecanoyl-CoA0 [oryzae_c] + 0.01 oryzae_rxn12767_oryzae_c0_oryzae_c upper bound [fraction_reaction] ⇌ NADP0 [oryzae_c] + (R)-Hydroxydecanoyl-CoA0 [oryzae_c] + 0.01 oryzae_rxn12767_oryzae_c0_oryzae_c lower bound [fraction_reaction]
   Genes: oryzae_NC_016616_1_328767_326830

15. (R)-Hydroxyacyl-CoA:NADP oxidoreductase, EC 1.1.1.36
   H+0 [oryzae_c] + NADPH0 [oryzae_c] + 3-Oxododecanoyl-CoA0 [oryzae_c] + 0.01 oryzae_rxn12768_oryzae_c0_oryzae_c upper bound [fraction_reaction] ⇌ NADP0 [oryzae_c] + (R)-3-Hydroxydodecanoyl-CoA0 [oryzae_c] + 0.01 oryzae_rxn12768_oryzae_c0_oryzae_c lower bound [fraction_reaction]
   Genes: oryzae_NC_016616_1_328767_326830

16. (3R)-3-Hydroxyacyl-CoA:NADP+ oxidoreductase, EC 1.1.1.36
   H+0 [oryzae_c] + NADPH0 [oryzae_c] + 3-Oxotetradecanoyl-CoA0 [oryzae_c] + 0.01 oryzae_rxn12769_oryzae_c0_oryzae_c upper bound [fraction_reaction] ⇌ NADP0 [oryzae_c] + (R)-3-hydroxytetradecanoyloa0 [oryzae_c] + 0.01 oryzae_rxn12769_oryzae_c0_oryzae_c lower bound [fraction_reaction]
   Genes: oryzae_NC_016616_1_328767_326830

17. (3R)-3-Hydroxyacyl-CoA:NADP+ oxidoreductase, EC 1.1.1.36
   H+0 [oryzae_c] + NADPH0 [oryzae_c] + 3-Oxooctanoyl-CoA0 [oryzae_c] + 0.01 oryzae_rxn12771_oryzae_c0_oryzae_c upper bound [fraction_reaction] ⇌ NADP0 [oryzae_c] + (R)-Hydroxyoctanoyl-CoA0 [oryzae_c] + 0.01 oryzae_rxn12771_oryzae_c0_oryzae_c lower bound [fraction_reaction]
   Genes: oryzae_NC_016616_1_328767_326830

18. (S)-3-hydroxydodecanoyl-CoA:NAD+ oxidoreductase, EC 1.1.1.35
   NAD0 [oryzae_c] + (S)-3-Hydroxydodecanoyl-CoA0 [oryzae_c] + 0.01 oryzae_HACD5_oryzae_c upper bound [fraction_reaction] ⇌ H+0 [oryzae_c] + NADH0 [oryzae_c] + 3-Oxododecanoyl-CoA0 [oryzae_c] + 0.01 oryzae_HACD5_oryzae_c lower bound [fraction_reaction]
   Genes: oryzae_NC_016616_1_328770_326938

19. Decanoyl-CoA:acetyl-CoA C-acyltransferase, EC 2.3.1.16
   Acetyl-CoA0 [oryzae_c] + Decanoyl-CoA0 [oryzae_c] + 0.01 oryzae_ACACT5r_1_oryzae_c upper bound [fraction_reaction] ⇌ CoA0 [oryzae_c] + 3-Oxododecanoyl-CoA0 [oryzae_c] + 0.01 oryzae_ACACT5r_1_oryzae_c lower bound [fraction_reaction]
   Genes: oryzae_NC_016616_1_331042_329777

20. Octanoyl-CoA:acetyl-CoA C-acyltransferase, EC 2.3.1.16
   Acetyl-CoA0 [oryzae_c] + Octanoyl-CoA0 [oryzae_c] + 0.01 oryzae_ACACT4m_oryzae_c upper bound [fraction_reaction] ⇌ CoA0 [oryzae_c] + 3-Oxodecanoyl-CoA0 [oryzae_c] + 0.01 oryzae_ACACT4m_oryzae_c lower bound [fraction_reaction]
   Genes: oryzae_NC_016616_1_331042_329777

21. (S)-hydroxydecanoyl-CoA:NAD+ oxidoreductase, EC 1.1.1.35
   NAD0 [oryzae_c] + (S)-Hydroxydecanoyl-CoA0 [oryzae_c] + 0.01 oryzae_HACD4_oryzae_c upper bound [fraction_reaction] ⇌ H+0 [oryzae_c] + NADH0 [oryzae_c] + 3-Oxodecanoyl-CoA0 [oryzae_c] + 0.01 oryzae_HACD4_oryzae_c lower bound [fraction_reaction]
   Genes: oryzae_NC_016616_1_328770_326938

22. (S)-hydroxyoctanoyl-CoA:NAD+ oxidoreductase, EC 1.1.1.35
   NAD0 [oryzae_c] + (S)-Hydroxyoctanoyl-CoA0 [oryzae_c] + 0.01 oryzae_HACD3_oryzae_c upper bound [fraction_reaction] ⇌ H+0 [oryzae_c] + NADH0 [oryzae_c] + 3-Oxooctanoyl-CoA0 [oryzae_c] + 0.01 oryzae_HACD3_oryzae_c lower bound [fraction_reaction]
   Genes: oryzae_NC_016616_1_328770_326938

23. Hexanoyl-CoA:acetyl-CoA C-acyltransferase, EC 2.3.1.16
   Acetyl-CoA0 [oryzae_c] + Hexanoyl-CoA0 [oryzae_c] + 0.01 oryzae_rxn03248_oryzae_c0_oryzae_c upper bound [fraction_reaction] ⇌ CoA0 [oryzae_c] + 3-Oxooctanoyl-CoA0 [oryzae_c] + 0.01 oryzae_rxn03248_oryzae_c0_oryzae_c lower bound [fraction_reaction]
   Genes: oryzae_NC_016616_1_331042_329777

24. R05506, EC 2.3.1.16
   CoA0 [oryzae_c] + Benzoyl acetyl-CoA0 [oryzae_c] + 0.01 oryzae_rxn03796_oryzae_c0_oryzae_c upper bound [fraction_reaction] ⇌ H+0 [oryzae_c] + Acetyl-CoA0 [oryzae_c] + Benzoyl-CoA0 [oryzae_c] + 0.01 oryzae_rxn03796_oryzae_c0_oryzae_c lower bound [fraction_reaction]
   Genes: oryzae_NC_016616_1_331042_329777

25. Lauroyl-CoA:acetyl-CoA C-acyltransferase, EC 2.3.1.16
   Acetyl-CoA0 [oryzae_c] + Lauroyl-CoA0 [oryzae_c] + 0.01 oryzae_ACACT6m_oryzae_c upper bound [fraction_reaction] ⇌ CoA0 [oryzae_c] + 3-Oxotetradecanoyl-CoA0 [oryzae_c] + 0.01 oryzae_ACACT6m_oryzae_c lower bound [fraction_reaction]
   Genes: oryzae_NC_016616_1_331042_329777

26. (S)-3-Hydroxytetradecanoyl-CoA:NAD+ oxidoreductase, EC 1.1.1.35
   H+0 [oryzae_c] + NADH0 [oryzae_c] + 3-Oxotetradecanoyl-CoA0 [oryzae_c] + 0.01 oryzae_HACD6_oryzae_c lower bound [fraction_reaction] → NAD0 [oryzae_c] + (S)-3-Hydroxytetradecanoyl-CoA0 [oryzae_c]
   Genes: oryzae_NC_016616_1_328770_326938

27. 3alpha,7alpha,24-trihydroxy-5beta-cholestanoyl-CoA:NAD+ oxidoreductase, EC 1.1.1.35
   NAD0 [oryzae_c] + 3alpha,7alpha,24-Trihydroxy-5betaholestanoyl-CoA0 [oryzae_c] + 0.01 oryzae_rxn03287_oryzae_c0_oryzae_c upper bound [fraction_reaction] ⇌ H+0 [oryzae_c] + NADH0 [oryzae_c] + 3alpha,7alpha-Dihydroxy-5beta-24-oxocholestanoyl-CoA0 [oryzae_c] + 0.01 oryzae_rxn03287_oryzae_c0_oryzae_c lower bound [fraction_reaction]
   Genes: oryzae_NC_016616_1_328770_326938

28. 3alpha,7alpha,12alpha,24-tetrahydroxy-5beta-cholestanoyl-CoA:NAD+ oxidoreductase, EC 1.1.1.35
   NAD0 [oryzae_c] + 3alpha,7alpha,12alpha,24-Tetrahydroxy-5betaholestanoyl-CoA0 [oryzae_c] + 0.01 oryzae_rxn03289_oryzae_c0_oryzae_c upper bound [fraction_reaction] ⇌ H+0 [oryzae_c] + NADH0 [oryzae_c] + 3alpha,7alpha,12alpha-Trihydroxy-5beta-24-oxocholestanoyl-CoA0 [oryzae_c] + 0.01 oryzae_rxn03289_oryzae_c0_oryzae_c lower bound [fraction_reaction]
   Genes: oryzae_NC_016616_1_328770_326938

29. 3alpha,7alpha,12alpha,24-tetrahydroxy-5beta-cholestanoyl-CoA:NAD+ oxidoreductase, EC 1.1.1.35
   NAD0 [oryzae_c] + (24R,25R)-3alpha,7alpha,12alpha,24-Tetrahydroxy-5betaholestan-26- oyl-CoA0 [oryzae_c] + 0.01 oryzae_rxn15495_oryzae_c0_oryzae_c upper bound [fraction_reaction] ⇌ H+0 [oryzae_c] + NADH0 [oryzae_c] + 3alpha,7alpha,12alpha-Trihydroxy-5beta-24-oxocholestanoyl-CoA0 [oryzae_c] + 0.01 oryzae_rxn15495_oryzae_c0_oryzae_c lower bound [fraction_reaction]
   Genes: oryzae_NC_016616_1_328770_326938

30. (3S)-3-Hydroxyacyl-CoA:NAD+ oxidoreductase, EC 1.1.1.35
   NAD0 [oryzae_c] + (Hydroxymethylphenyl)succinyl-CoA0 [oryzae_c] + 0.01 oryzae_rxn03860_oryzae_c0_oryzae_c upper bound [fraction_reaction] ⇌ H+0 [oryzae_c] + NADH0 [oryzae_c] + Benzoylsuccinyl-CoA0 [oryzae_c] + 0.01 oryzae_rxn03860_oryzae_c0_oryzae_c lower bound [fraction_reaction]
   Genes: oryzae_NC_016616_1_328770_326938

31. (S)-3-Hydroxybutanoyl-CoA:NADP+ oxidoreductase, EC 1.1.1.36
   2 H+0 [oryzae_c] + NADPH0 [oryzae_c] + Acetoacetyl-CoA0 [oryzae_c] + 0.01 oryzae_rxn03861_oryzae_c0_oryzae_c lower bound [fraction_reaction] → NADP0 [oryzae_c] + 3-Hydroxybutanoyl-CoA0 [oryzae_c]
   Genes: oryzae_NC_016616_1_328767_326830 or oryzae_NC_016616_1_2483552_2484391

32. (S)-3-hydroxyacyl-CoA:NAD+ oxidoreductase, EC 1.1.1.35
   H+0 [oryzae_c] + NADH0 [oryzae_c] + 3-Oxoadipyl-CoA0 [oryzae_c] + 0.01 oryzae_HADPCOADH3_oryzae_c lower bound [fraction_reaction] → NAD0 [oryzae_c] + (3S)-3-Hydroxyadipyl-CoA0 [oryzae_c]
   Genes: oryzae_NC_016616_1_328770_326938

33. R07890, EC 1.1.1.35
   NAD0 [oryzae_c] + 3-Hydroxy-OPC8-CoA0 [oryzae_c] + 0.01 oryzae_rxn07680_oryzae_c0_oryzae_c upper bound [fraction_reaction] ⇌ H+0 [oryzae_c] + NADH0 [oryzae_c] + 3-Oxo-OPC8-CoA0 [oryzae_c] + 0.01 oryzae_rxn07680_oryzae_c0_oryzae_c lower bound [fraction_reaction]
   Genes: oryzae_NC_016616_1_328770_326938

34. R07891, EC 2.3.1.16
   Acetyl-CoA0 [oryzae_c] + OPC6-CoA0 [oryzae_c] + 0.01 oryzae_rxn07681_oryzae_c0_oryzae_c upper bound [fraction_reaction] ⇌ CoA0 [oryzae_c] + 3-Oxo-OPC8-CoA0 [oryzae_c] + 0.01 oryzae_rxn07681_oryzae_c0_oryzae_c lower bound [fraction_reaction]
   Genes: oryzae_NC_016616_1_331042_329777

35. R07895, EC 2.3.1.16
   Acetyl-CoA0 [oryzae_c] + OPC4-CoA0 [oryzae_c] + 0.01 oryzae_rxn07685_oryzae_c0_oryzae_c upper bound [fraction_reaction] ⇌ CoA0 [oryzae_c] + 3-Oxo-OPC6-CoA0 [oryzae_c] + 0.01 oryzae_rxn07685_oryzae_c0_oryzae_c lower bound [fraction_reaction]
   Genes: oryzae_NC_016616_1_331042_329777

36. R07899, EC 2.3.1.16
   Acetyl-CoA0 [oryzae_c] + (+)-7-Isojasmonic acid CoA0 [oryzae_c] + 0.01 oryzae_rxn07689_oryzae_c0_oryzae_c upper bound [fraction_reaction] ⇌ CoA0 [oryzae_c] + 3-Oxo-OPC4-CoA0 [oryzae_c] + 0.01 oryzae_rxn07689_oryzae_c0_oryzae_c lower bound [fraction_reaction]
   Genes: oryzae_NC_016616_1_331042_329777

37. R07937, EC 2.3.1.16
   Acetyl-CoA0 [oryzae_c] + (4Z,7Z,10Z,13Z,16Z,19Z)-Docosahexaenoyl-CoA0 [oryzae_c] + 0.01 oryzae_rxn07727_oryzae_c0_oryzae_c upper bound [fraction_reaction] ⇌ CoA0 [oryzae_c] + (6Z,9Z,12Z,15Z,18Z,21Z)-3-Oxotetracosahexa-6,9,12,15,18,21-enoyl-CoA0 [oryzae_c] + 0.01 oryzae_rxn07727_oryzae_c0_oryzae_c lower bound [fraction_reaction]
   Genes: oryzae_NC_016616_1_331042_329777

38. R07953, EC 2.3.1.16
   Acetyl-CoA0 [oryzae_c] + (4Z,7Z,10Z,13Z,16Z)-Docosapentaenoyl-CoA0 [oryzae_c] + 0.01 oryzae_rxn07743_oryzae_c0_oryzae_c upper bound [fraction_reaction] ⇌ CoA0 [oryzae_c] + (6Z,9Z,12Z,15Z,18Z)-3-Oxotetracosapenta-6,9,12,15,18-enoyl-CoA0 [oryzae_c] + 0.01 oryzae_rxn07743_oryzae_c0_oryzae_c lower bound [fraction_reaction]
   Genes: oryzae_NC_016616_1_331042_329777

39. 7-methyl-3-oxo-6-octenoyl-CoA:acetyl-CoA C-acyltransferase, EC 2.3.1.16
   CoA0 [oryzae_c] + 7-Methyl-3-oxo-6-octenoyl-CoA0 [oryzae_c] + 0.01 oryzae_rxn07880_oryzae_c0_oryzae_c upper bound [fraction_reaction] ⇌ Acetyl-CoA0 [oryzae_c] + 5-Methylhex-4-enoyl-CoA0 [oryzae_c] + 0.01 oryzae_rxn07880_oryzae_c0_oryzae_c lower bound [fraction_reaction]
   Genes: oryzae_NC_016616_1_331042_329777

40. 3-methylcrotonyl-CoA:acetyl-CoA C-acyltransferase, EC 2.3.1.16
   CoA0 [oryzae_c] + 5-Methyl-3-oxo-4-hexenoyl-CoA0 [oryzae_c] + 0.01 oryzae_rxn07884_oryzae_c0_oryzae_c upper bound [fraction_reaction] ⇌ H+0 [oryzae_c] + Acetyl-CoA0 [oryzae_c] + Dimethylacryloyl-CoA0 [oryzae_c] + 0.01 oryzae_rxn07884_oryzae_c0_oryzae_c lower bound [fraction_reaction]
   Genes: oryzae_NC_016616_1_331042_329777

41. R07894, EC 1.1.1.35
   NAD0 [oryzae_c] + 3-Hydroxy-OPC6-CoA0 [oryzae_c] + 0.01 oryzae_rxn07684_oryzae_c0_oryzae_c upper bound [fraction_reaction] ⇌ H+0 [oryzae_c] + NADH0 [oryzae_c] + 3-Oxo-OPC6-CoA0 [oryzae_c] + 0.01 oryzae_rxn07684_oryzae_c0_oryzae_c lower bound [fraction_reaction]
   Genes: oryzae_NC_016616_1_328770_326938

42. R07898, EC 1.1.1.35
   NAD0 [oryzae_c] + 3-Hydroxy-OPC4-CoA0 [oryzae_c] + 0.01 oryzae_rxn07688_oryzae_c0_oryzae_c upper bound [fraction_reaction] ⇌ H+0 [oryzae_c] + NADH0 [oryzae_c] + 3-Oxo-OPC4-CoA0 [oryzae_c] + 0.01 oryzae_rxn07688_oryzae_c0_oryzae_c lower bound [fraction_reaction]
   Genes: oryzae_NC_016616_1_328770_326938

43. 3-hydroxy-5-methylhex-4-enoyl-CoA:NAD+ oxidoreductase, EC 1.1.1.35
   NAD0 [oryzae_c] + 3-Hydroxy-5-methylhex-4-enoyl-CoA0 [oryzae_c] + 0.01 oryzae_rxn07883_oryzae_c0_oryzae_c upper bound [fraction_reaction] ⇌ H+0 [oryzae_c] + NADH0 [oryzae_c] + 5-Methyl-3-oxo-4-hexenoyl-CoA0 [oryzae_c] + 0.01 oryzae_rxn07883_oryzae_c0_oryzae_c lower bound [fraction_reaction]
   Genes: oryzae_NC_016616_1_328770_326938

44. BHBDCLOS-RXN.c, EC 1.1.1.36
   NAD0 [oryzae_c] + 3 Hydroxybutyryl CoA0 [oryzae_c] + 0.01 oryzae_rxn11381_oryzae_c0_oryzae_c upper bound [fraction_reaction] ⇌ 2 H+0 [oryzae_c] + NADH0 [oryzae_c] + Acetoacetyl-CoA0 [oryzae_c] + 0.01 oryzae_rxn11381_oryzae_c0_oryzae_c lower bound [fraction_reaction]
   Genes: oryzae_NC_016616_1_328767_326830

45. 3-Hydroxy-2-methylpropanoate:NAD+ oxidoreductase, EC 1.1.1.35
   NAD0 [oryzae_c] + (S)-3-Hydroxyisobutyrate0 [oryzae_c] + 0.01 oryzae_rxn15510_oryzae_c0_oryzae_c upper bound [fraction_reaction] ⇌ H+0 [oryzae_c] + NADH0 [oryzae_c] + (S)-Methylmalonate semialdehyde0 [oryzae_c] + 0.01 oryzae_rxn15510_oryzae_c0_oryzae_c lower bound [fraction_reaction]
   Genes: oryzae_NC_016616_1_328770_326938

46. 3-ketoacyl-CoA thiolase, EC 2.3.1.16
   CoA0 [oryzae_c] + 3-Oxostearoyl-CoA0 [oryzae_c] + 0.01 oryzae_rxn08767_oryzae_c0_oryzae_c upper bound [fraction_reaction] → H+0 [oryzae_c] + Acetyl-CoA0 [oryzae_c] + Palmitoyl-CoA0 [oryzae_c]
   Genes: oryzae_NC_016616_1_331042_329777

47. 3-hydroxyacyl-CoA dehydrogenase (3-oxooctadecanoyl-CoA), EC 1.1.1.35
   NAD0 [oryzae_c] + (S)-3-Hydroxyoctadecanoyl-CoA0 [oryzae_c] + 0.01 oryzae_rxn08700_oryzae_c0_oryzae_c upper bound [fraction_reaction] → H+0 [oryzae_c] + NADH0 [oryzae_c] + 3-Oxostearoyl-CoA0 [oryzae_c]
   Genes: oryzae_NC_016616_1_328770_326938

Subsystem: (R)- and (S)-3-hydroxybutanoate biosynthesis (engineered)